# Nitrogen cycle - Paenibacillus sp. JNUCC32
KEGG pathway pajn01310
Organism: Paenibacillus sp. JNUCC32 (Prokaryotes > Bacteria > Bacilli > Paenibacillus)
Derived from the reference map by orthology, which does not show that the pathway is active here.
Only part of this genome's gene assignments is listed here.
Class: Pathway map

Assimilatory nitrate reduction, nitrate => ammonia (module M00531, complete in this genome):
1) Nitrate => Nitrite. Nitrite + Acceptor + H2O <=> Nitrate + Reduced acceptor (R00798, EC 1.7.99.-). Catalysed by nitrate reductase / nitrite oxidoreductase, beta subunit: narH (JNUCC32_15450); nitrate reductase gamma subunit: narI (JNUCC32_15440).
2) Nitrite => Ammonia. Ammonia + 3 NAD+ + 2 H2O <=> Nitrite + 3 NADH + 3 H+ (R00787, EC 1.7.1.4). Catalysed by nitrite reductase [NAD(P)H] small subunit: nirD (JNUCC32_12165), nirD (JNUCC32_15065). Alternatively: Ammonia + 3 NADP+ + 2 H2O <=> Nitrite + 3 NADPH + 3 H+ (R00789, EC 1.7.1.4). Catalysed by nitrite reductase [NAD(P)H] small subunit: nirD.

Further reactions:
* Nitrate => Nitrite. Nitrate + Hydroquinone <=> Nitrite + Quinone + H2O (R09497, EC 1.7.5.1). Catalysed by nitrate reductase / nitrite oxidoreductase, beta subunit: narH; nitrate reductase gamma subunit: narI.

Modules complete in this genome:
* Assimilatory nitrate reduction, nitrate => ammonia (M00531)
